AGORA2 Bacillus mycoides CER057: Lysine metabolism
Organism: Bacillus mycoides CER057
17 reactions and 33 genes.

1. 3-aminobutyryl-CoA ammonia-lyase, EC 4.3.1.14
   L-3-Aminobutyryl-CoA + H+ => crotonoyl-CoA(4-) + Ammonium  (cytosol)
   Genes: WP_002130952.1

2. Lysine biosynthesis AAA pathway 2/AcetylCoA to Lysine
   N2-Acetyl-L-aminoadipyl-delta-phosphate + NADPH => N2-Acetyl-L-aminoadipate semialdehyde + NADP+ + phosphate  (cytosol)
   Genes: WP_002127352.1 or IEW_RS10880 or WP_002014577.1 or IEW_RS17645

3. N2-(D-1-carboxylethyl)-L-lysine:NADP+ oxidoreductase (L-lysine-forming)
   H2O + Lysopine + NADP+ <=> H+ + L-lysine + NADPH + Pyruvate  (cytosol)
   Genes: IEW_RS00590 or WP_002127910.1 or IEW_RS13655 or IEW_RS19575 or WP_002124750.1 or WP_002129014.1

4. Lysine 2,3-aminomutase (EC 5.4.3.2)
   L-lysine <=> (3S)-3,6-Diaminohexanoate  (cytosol)
   Genes: WP_002012651.1 or IEW_RS10305

5. lysine decarboxylase, EC 4.1.1.18
   H+ + L-lysine => 1,5-Diaminopentane + CO2  (cytosol)
   Genes: WP_002130200.1 or IEW_RS18695 or WP_002128878.1

6. L-lysine:oxygen 6-oxidoreductase (deaminating)
   H2O + L-lysine + O2 => L-allysine + Hydrogen peroxide + Ammonium  (cytosol)
   Genes: IEW_RS12900

7. N6-(L-1,3-Dicarboxypropyl)-L-lysine:NAD+ oxidoreductase
   H2O + NAD+ + L-saccharopinate(1-) <=> L-allysine + L-glutamate + H+ + NADH  (cytosol)
   Genes: WP_002128170.1 or IEW_RS14875 or WP_002126167.1

8. L,L-diaminopimelate aminotransferase (irreversible)
   L-glutamate + H2O + H+ + 2,3,4,5-Tetrahydrodipicolinate => LL-2,6-Diaminoheptanedioate + 2-Oxoglutarate  (cytosol)
   Genes: 1053198.3.3870.peg

9. diaminopimelate epimerase, EC 5.1.1.7
   LL-2,6-Diaminoheptanedioate <=> meso-2,6-Diaminoheptanedioate  (cytosol)
   Genes: IEW_RS23495 or WP_002129573.1 or WP_002015893.1

10. diaminopimelate decarboxylase, EC 4.1.1.20
   meso-2,6-Diaminoheptanedioate + H+ => CO2 + L-lysine  (cytosol)
   Genes: 1053198.3.2871_21.peg

11. Acetyl-L,L-diaminopimelate aminotransferase, EC 2.6.1.-
   2-Oxoglutarate + N6-Acetyl-LL-2,6-diaminoheptanedioate <=> N Acetyl L 2 amino 6 oxopimelate + L-glutamate  (cytosol)
   Genes: 1053198.3.3869.peg

12. 4-hydroxy-tetrahydrodipicolinate synthase
   L-Aspartate 4-semialdehyde + Pyruvate <=> 4-hydroxy-tetrahydrodipicolinate + H2O + H+  (cytosol)
   Genes: 1053198.3.3630.peg

13. 4-hydroxy-tetrahydrodipicolinate reductase
   4-hydroxy-tetrahydrodipicolinate + H+ + NADH <=> H2O + NAD+ + 2,3,4,5-Tetrahydrodipicolinate  (cytosol)
   Genes: 1053198.3.1406.peg

14. D-2,6-Diaminohexanoic acid 5,6-aminomutase
   D-lysine <=> 2,5-Diaminohexanoate  (cytosol)
   Genes: WP_002125067.1

15. N-acetyl-L,L-diaminopimelate deacetylase irreversible
   H2O + N6-Acetyl-LL-2,6-diaminoheptanedioate => LL-2,6-Diaminoheptanedioate + Acetate  (cytosol)
   Genes: 1053198.3.4822_17.peg

16. D-Lysine:2-oxocarboxylate aminotransferase
   2-Oxocarboxylate + D-lysine <=> 6-amino-2-oxohexanoic acid + D-Amino acid + H+  (cytosol)
   Genes: WP_002129974.1 or WP_002127212.1

17. rxn01421
   2-oxoadipate(2-) + NAD+ + Ammonium <=> 2-aminomuconate(2-) + H2O + H+ + NADH  (cytosol)
   Genes: WP_002124887.1